Beta-alanine metabolism in Lachnospiraceae bacterium 7 1 58FAA
Subsystem of AGORA2 Lachnospiraceae bacterium 7 1 58FAA, a genome-scale metabolic model of Lachnospiraceae bacterium 7 1 58FAA, version 2.01. It holds 3 reactions and 1 gene.
Reactions are grouped by the subsystem they have in other AGORA2 strains.

- 4-Aminobutanal + H2O + NAD+ => 4-Aminobutanoate + 2 H+ + NADH in the cytoplasm. Aminobutyraldehyde Dehydrogenase (EC 1.2.1.-, 1.2.1.19, 1.2.1.3), encoded by HMPREF0995_RS13000. Rhea 19108; KEGG R02549; MetaNetX MNXR95191.
- 4-Aminobutanal + H2O + NADP+ <=> 4-Aminobutanoate + 2 H+ + NADPH in the cytoplasm. 4-Aminobutyraldehyde:nad[c]+ oxidoreductase (EC 1.2.1.3), encoded by HMPREF0995_RS13000. MetaNetX MNXR14923.
- beta-Aminopropion aldehyde + H2O + NAD+ => beta-alanine + 2 H+ + NADH in the cytoplasm. Beta-Aminopropion Aldehyde:NAD+ Oxidoreductase, encoded by HMPREF0995_RS13000. MetaNetX MNXR95891.